Reactions with no subsystem in Bacillus cereus 03BB102
Subsystem of AGORA2 Bacillus cereus 03BB102, a genome-scale metabolic model of Bacillus cereus 03BB102, version 2.01. It holds 30 reactions and 72 genes.

1. ATP synthase (four protons for one ATP) (ATPS4), EC 3.6.3.14
   ADP [cytosol] + 4 H+ [extracellular space] + phosphate [cytosol] -> ATP [cytosol] + H2O [cytosol] + 3 H+ [cytosol]
   Genes: unknown gene and (WP_000847211.1 or AS54_RS27805) and AS54_RS27810 and (AS54_RS06055 or AS54_RS27845 or AS54_RS18055 or AS54_RS25090) and AS54_RS27815 and AS54_RS27825 and AS54_RS27820 and unknown genes
   MetaNetX MNXR81785

2. cytochrome oxidase bd (ubiquinol-8: 2 protons) (CYTBD), EC 1.10.3.14
   2 H+ [cytosol] + 0.5 O2 [cytosol] + Ubiquinol-8 [cytosol] -> H2O [cytosol] + 2 H+ [extracellular space] + Ubiquinone-8 [cytosol]
   Genes: 572264.4.1885_17.peg or 572264.4.1886_19.peg or 572264.4.4819.peg or 572264.4.4820_19.peg or 572264.4.5230.peg or 572264.4.5231.peg
   MetaNetX MNXR55178

3. menaquinol oxidase (7:2 protons) (CYTB_B3), EC 1.10.3.12
   4 H+ [cytosol] + Menaquinol 7 [cytosol] + 0.5 O2 [cytosol] -> H2O [cytosol] + 4 H+ [extracellular space] + Menaquinone 7 [cytosol]
   Genes: AS54_RS04765 and AS54_RS04750 and AS54_RS04760 and AS54_RS04755
   MetaNetX MNXR94323

4. Cytochrome-c reductase (menaquinol 7: 3 protons) (CYOR3), EC 1.10.2.2
   2 Ferricytochrome c [cytosol] + H+ [cytosol] + Menaquinol 7 [cytosol] <-> 2 Ferrocytochrome C [cytosol] + 3 H+ [extracellular space] + Menaquinone 7 [cytosol]
   Genes: AS54_RS08905 and AS54_RS08900 and AS54_RS08895
   MetaNetX MNXR94321

5. cytochrome-c oxidase (2 protons) (CYO1b), EC 1.9.3.1
   2 Ferrocytochrome C + 2 H+ + 0.5 O2 -> 2 Ferricytochrome c + H2O  (cytosol)
   Genes: AS54_RS20910 or AS54_RS20895 or AS54_RS20905 or AS54_RS20900
   MetaNetX MNXR68605

6. cytochrome-c oxidase (H+/e- = 2) (CYOO3), EC 1.9.3.1
   2 Ferrocytochrome C [cytosol] + 6 H+ [cytosol] + 0.5 O2 [cytosol] -> 2 Ferricytochrome c [cytosol] + H2O [cytosol] + 4 H+ [extracellular space]
   Genes: AS54_RS20900 and AS54_RS20905 and AS54_RS20895 and AS54_RS20910
   MetaNetX MNXR80471

7. FMNH2-dependent monooxygenase (FDMO), EC 1.14.14.5
   Reduced FMN + Isethionic acid + O2 -> FMN + glycolaldehyde + H2O + H+ + Sulfite  (cytosol)
   Genes: AS54_RS15775 or WP_000422290.1
   MetaNetX MNXR82815

8. FMNH2-dependent monooxygenase (methanesulfonate) (FDMO2), EC 1.14.14.34, 1.14.14.5, 1.14.14.
   Reduced FMN + methanesulfonate + O2 -> formaldehyde + FMN + H2O + H+ + Sulfite  (cytosol)
   Genes: WP_000422290.1 or AS54_RS15775
   MetaNetX MNXR82816

9. FMNH2-dependent monooxygenase (ethanesulfonate) (FDMO3)
   ethanesulfonate + Reduced FMN + O2 -> Acetaldehyde + FMN + H2O + H+ + Sulfite  (cytosol)
   Genes: WP_000422290.1 or AS54_RS15775
   MetaNetX MNXR82817

10. FMNH2-dependent monooxygenase (butanesulfonate) (FDMO4), EC 1.14.14.5
   butanesulfonate + Reduced FMN + O2 -> Butanal + FMN + H2O + H+ + Sulfite  (cytosol)
   Genes: AS54_RS15775 or WP_000422290.1
   MetaNetX MNXR82818

11. FMN-dependent monooxygenase (hexanesulfonate) (FDMO5)
   Reduced FMN + hexanesulfonate + O2 -> FMN + H2O + H+ + hexanal + Sulfite  (cytosol)
   Genes: WP_000422290.1 or AS54_RS15775
   MetaNetX MNXR94327

12. FMNH2-dependent monooxygenase (sulfoacetate) (FDMO6)
   Reduced FMN + O2 + sulfoacetate -> FMN + glyoxylate + H2O + H+ + Sulfite  (cytosol)
   Genes: WP_000422290.1 or AS54_RS15775
   MetaNetX MNXR82820

13. Fe2 NAD oxidoreductase (FE2DH)
   2 Fe2+ + H+ + NAD+ <-> 2 Fe3+ + NADH  (cytosol)
   Genes: AS54_RS11400 or AS54_RS26580
   MetaNetX MNXR7459

14. bio1
   0.0030965 10-Formyltetrahydrofolate + 0.0030965 2-Demethylmenaquinone 8 + 0.0030965 5-Methyltetrahydrofolate + 0.0030965 acyl carrier protein + 0.025011 Peptidoglycan polymer (n subunits) + 0.0030965 Adenosylcobalamin + 0.42793 L-alanine + 0.0030965 S-Adenosyl-L-methionine + 0.2467 L-arginine + 0.20083 L-asparagine + 0.20083 L-aspartate + 40.1102 ATP + 0.0030965 calcium(2+) + 0.0030965 Chloride + 0.010648 cardiolipin (tetraoctadecanoyl, n-C18:0) + 0.010648 cardiolipin (14-methyl-hexadecanoyl, anteiso-C17) + 0.010648 cardiolipin (15-methyl-hexadecanoyl, iso-C17) + 0.0030965 CoA + 0.0030965 Co2+ + 0.084104 CTP + 0.0030965 Cu2+ + 0.076147 L-cysteine + 0.020734 dATP + 0.011312 dCTP + 0.011312 dGTP + DNA replication + 0.020734 dTTP + 0.0030965 FAD + 0.0030965 Fe2+ + 0.0030965 Fe3+ + 0.21909 L-glutamine + 0.21909 L-glutamate + 0.50987 Glycine + 0.001806 glycerol teichoic acid (n=45), linked, unsubstituted + 0.001806 glycerol teichoic acid (n=45), linked, D-ala substituted + 0.001806 glycerol teichoic acid (n=45), linked, glucose substituted + 0.0030965 Reduced glutathione + 0.13541 GTP + 35.5403 H2O + 0.079264 L-histidine + 0.2418 L-isoleucine + 0.0030965 potassium + 0.37539 L-leucine + 0.28544 L-lysine + 0.1278 L-methionine + 0.0030965 magnesium + 0.0030965 Mn2+ + 0.0030965 Menaquinone 8 + 0.0030965 NAD+ + 0.0030965 NADP+ + 0.010648 phosphatidylethanolamine (dioctadecanoyl, n-C18:0) + 0.010648 Phosphatidylethanolamine (14-methyl-hexadecanoyl, anteiso-C17) + 0.010648 Phosphatidylethanolamine (15-methyl-hexadecanoyl, iso-C17) + 0.010648 Phosphatidylglycerol (dioctadecanoyl, n-C18:0) + 0.010648 Phosphatidylglycerol (14-methyl-hexadecanoyl, anteiso-C17) + 0.010648 Phosphatidylglycerol (15-methyl-hexadecanoyl, iso-C17) + 0.15452 L-phenylalanine + 0.0030965 Protoheme + 0.18435 L-proline + Protein biosynthesis + 0.0030965 Putrescine + 0.0030965 Pyridoxal 5-phosphate + 0.0030965 Ubiquinone-8 + 0.0030965 Riboflavin + RNA transcription + 0.17946 L-serine + 0.0030965 Siroheme + 0.0030965 sulfate + 0.0030965 Spermidine + 0.001885 minor teichoic acid (acetylgalactosamine glucose phosphate, n=30) + 0.0030965 5,6,7,8-Tetrahydrofolate + 0.0030965 Thiamine diphosphate + 0.21107 L-threonine + 0.047202 L-tryptophan + 0.12068 L-tyrosine + 0.025011 Undecaprenyl diphosphate + 0.001806 UDP-D-glucuronate + 0.090832 UTP + 0.35223 L-valine + 0.0030965 Zinc -> 0.025011 Peptidoglycan polymer (n-1 subunits) + 40 ADP + 0.0030965 apoprotein + Produced biomass + 0.0030965 Cobinamide + 0.0030965 5,6-Dimethylbenzimidazole + 40 H+ + 39.9969 phosphate + 0.48461 Diphosphate  (cytosol)

15. flavin reductase (NAD) (FLVRx), EC 1.5.1.36, 1.5.1.41
   H+ + NADH + Riboflavin -> NAD+ + Reduced riboflavin  (cytosol)
   Genes: AS54_RS22125
   MetaNetX MNXR82867

16. frdo (FRDO), EC 1.18.1.2
   Reduced ferredoxin + NADP+ -> Oxidized ferredoxin + H+ + NADPH  (cytosol)
   Genes: WP_000829779.1

17. hydrogenase (ubiquinone-8: 2 protons) (HYD1), EC 1.12.99.6
   Hydrogen [cytosol] + 2 H+ [cytosol] + Ubiquinone-8 [cytosol] -> 2 H+ [extracellular space] + Ubiquinol-8 [cytosol]
   Genes: unknown genes and (WP_000448879.1 or AS54_RS25230 or WP_001286162.1 or AS54_RS27365 or WP_000381950.1 or AS54_RS10970) and unknown genes
   MetaNetX MNXR69266

18. NADH dehydrogenase (ubiquinone-8 ) (NADH5), EC 1.6.5.3
   H+ + NADH + Ubiquinone-8 -> NAD+ + Ubiquinol-8  (cytosol)
   Genes: (AS54_RS25915 or WP_000950455.1 or WP_000682073.1 or AS54_RS07500 or WP_000856618.1 or WP_001110212.1 or AS54_RS26670 or AS54_RS25970 or WP_000950433.1 or WP_000215914.1) or AS54_RS16865
   MetaNetX MNXR83430

19. NADH dehydrogenase (ubiquinone-8 & 3.5 protons) (NADH6), EC 1.6.5.3
   4.5 H+ [cytosol] + NADH [cytosol] + Ubiquinone-8 [cytosol] -> 3.5 H+ [extracellular space] + NAD+ [cytosol] + Ubiquinol-8 [cytosol]
   Genes: WP_001175512.1 or (AS54_RS27750 and unknown gene and AS54_RS27780 and AS54_RS27770 and AS54_RS27760 and AS54_RS27735 and unknown gene and AS54_RS27785 and unknown gene and AS54_RS27755 and AS54_RS27775 and AS54_RS27765 and AS54_RS27740 and AS54_RS27745)
   MetaNetX MNXR83431

20. NADH dehydrogenase (demethylmenaquinone-8 & 2.8 protons) (NADH8), EC 1.6.5.3
   2-Demethylmenaquinone 8 [cytosol] + 3.8 H+ [cytosol] + NADH [cytosol] -> 2-Demethylmenaquinol 8 [cytosol] + 2.8 H+ [extracellular space] + NAD+ [cytosol]
   Genes: WP_001175512.1
   MetaNetX MNXR69517

21. NADH dehydrogenase (demethylmenaquinone-8 & 0 protons) (NADH9), EC 1.6.5.3
   2-Demethylmenaquinone 8 + H+ + NADH -> 2-Demethylmenaquinol 8 + NAD+  (cytosol)
   Genes: (AS54_RS26670 or WP_000950433.1 or AS54_RS25970 or WP_000215914.1 or WP_000682073.1 or AS54_RS07500 or WP_000950455.1 or AS54_RS25915 or WP_000856618.1 or WP_001110212.1) or AS54_RS16865
   MetaNetX MNXR26765

22. Nitrate reductase (Ubiquinol-8) (NO3R1), EC 1.7.99.4
   2 H+ [cytosol] + Nitrate [cytosol] + Ubiquinol-8 [cytosol] -> H2O [cytosol] + 2 H+ [extracellular space] + Nitrite [cytosol] + Ubiquinone-8 [cytosol]
   Genes: 572264.4.2092_1.peg or 572264.4.2093_2.peg or 572264.4.2094_4.peg or 572264.4.2095_3.peg
   MetaNetX MNXR55771

23. nitrite Reductase (NADH) (NTRIR2x), EC 1.7.1.15
   5 H+ + 3 NADH + Nitrite -> 2 H2O + 3 NAD+ + Ammonium  (cytosol)
   Genes: 572264.4.2108_49.peg
   MetaNetX MNXR83471

24. Nitrite reductase (NADP) (NTRIR2y), EC 1.7.1.4
   5 H+ + 3 NADPH + Nitrite -> 2 H2O + 3 NADP+ + Ammonium  (cytosol)
   Genes: 572264.4.2108_49.peg
   MetaNetX MNXR83472

25. sn-glycerol 3-phosphate:quinone oxidoreductase (SNG3PQOR)
   Glycerol 3-phosphate + Chinone <-> Dihydroxyacetone phosphate + Hydroquinone  (cytosol)
   Genes: WP_000672802.1

26. Cytochrome oxidase, proton pump (Menaquinol) (CYOmq), EC 1.10.3.12
   4 H+ [cytosol] + Menaquinol 8 [cytosol] + 0.5 O2 [cytosol] -> H2O [cytosol] + 4 H+ [extracellular space] + Menaquinone 8 [cytosol]
   Genes: 572264.4.3938_8.peg or 572264.4.3939_7.peg or 572264.4.3940_6.peg or 572264.4.3941_5.peg

27. NADH dehydrogenase (menaquinone-8 & 0 protons) (NADH10), EC 1.6.5.3
   H+ + Menaquinone 8 + NADH -> Menaquinol 8 + NAD+  (cytosol)
   Genes: (AS54_RS25915 or WP_000950455.1 or WP_000682073.1 or AS54_RS07500 or WP_000856618.1 or WP_001110212.1 or AS54_RS26670 or WP_000950433.1 or AS54_RS25970 or WP_000215914.1) or AS54_RS16865
   MetaNetX MNXR83428

28. cytochrome oxidase bd (menaquinol-8: 2 protons) (CYTBD2), EC 1.10.3.12
   2 H+ [cytosol] + Menaquinol 8 [cytosol] + 0.5 O2 [cytosol] -> H2O [cytosol] + 2 H+ [extracellular space] + Menaquinone 8 [cytosol]
   Genes: 572264.4.1885_17.peg or 572264.4.1886_19.peg or 572264.4.4819.peg or 572264.4.4820_19.peg or 572264.4.5230.peg or 572264.4.5231.peg
   MetaNetX MNXR68616

29. NADH dehydrogenase (menaquinone-8 & 2 protons) (NADH7), EC 1.6.5.3
   3 H+ [cytosol] + Menaquinone 8 [cytosol] + NADH [cytosol] -> 2 H+ [extracellular space] + Menaquinol 8 [cytosol] + NAD+ [cytosol]
   Genes: WP_001175512.1
   MetaNetX MNXR69516

30. Nitrate reductase (Menaquinol-8) (NO3R2), EC 1.7.99.4
   2 H+ [cytosol] + Menaquinol 8 [cytosol] + Nitrate [cytosol] -> H2O [cytosol] + 2 H+ [extracellular space] + Menaquinone 8 [cytosol] + Nitrite [cytosol]
   Genes: 572264.4.2092_1.peg or 572264.4.2093_2.peg or 572264.4.2094_4.peg or 572264.4.2095_3.peg
   MetaNetX MNXR69545